One subsystem of AGORA2 Selenomonas noxia ATCC 43541, a genome-scale metabolic model of Selenomonas noxia ATCC 43541, version 2.01: 15 reactions and 12 genes.

1. aldehyde dehydrogenase (aminoacetaldehyde, nad[c]), EC 1.2.1.3
   Aminoacetaldehyde + H2O + NAD+ <-> Glycine + 2 H+ + NADH  (cytosol)
   Genes: HMPREF7545_RS07615

2. alcohol dehydrogenase (butanol), EC 1.1.1.-
   butanol + NAD+ <-> Butanal + H+ + NADH  (cytosol)
   Genes: HMPREF7545_RS08265 and unknown gene

3. Dihydroxyacetone phosphotransferase, EC 2.7.1.121
   glycerone + Phosphoenolpyruvate -> Dihydroxyacetone phosphate + Pyruvate  (cytosol)
   Genes: HMPREF7545_RS05330 or HMPREF7545_RS05330 or dhaL

4. D-Lactate Dehydrogenase, EC 1.1.1.28
   D-lactate + NAD+ <-> H+ + NADH + Pyruvate  (cytosol)

5. pyruvate formate lyase, EC 2.3.1.54
   CoA + Pyruvate -> Acetyl-CoA + Formate  (cytosol)
   Genes: pflB or pflA

6. Acetyl-CoA:carbon-dioxide ligase (ADP-forming), EC 6.4.1.2
   Acetyl-CoA + Carboxybiotin-carboxyl-carrier protein -> Holocarboxylase (biotin covalent bound to Lys residue of apoC) + Malonyl-CoA  (cytosol)
   Genes: mmdA and mmdA

7. Pyruvate-flavodoxin oxidoreductase (EC 1.2.7.-), EC 1.2.7.1
   Acetyl-CoA + CO2 + Reduced ferredoxin <-> CoA + Oxidized ferredoxin + H+ + Pyruvate  (cytosol)
   Genes: nifJ

8. phosphotransacetylase, EC 2.3.1.8
   Acetyl-CoA + phosphate <-> Acetyl phosphate + CoA  (cytosol)

9. acetate kinase, EC 2.7.2.1
   Acetate + ATP <-> Acetyl phosphate + ADP  (cytosol)

10. acylphosphatase (2), EC 3.6.1.7
   Acetyl phosphate + H2O -> Acetate + H+ + phosphate  (cytosol)
   Genes: HMPREF7545_RS02210

11. Lactoylglutathione Lyase, EC 4.4.1.5
   Reduced glutathione + methylglyoxal -> (R)-S-lactoylglutathionate(1-)  (cytosol)
   Genes: HMPREF7545_RS08915

12. L-Lactate dehydrogenase, irreversible
   2 Ferricytochrome c + L-lactate -> 2 Ferrocytochrome C + 2 H+ + Pyruvate  (cytosol)
   Genes: HMPREF7545_RS07385

13. L-Lactate dehydrogenase (ubiquinone), EC 1.1.2.3
   L-lactate + Ubiquinone-8 -> Pyruvate + Ubiquinol-8  (cytosol)
   Genes: HMPREF7545_RS07385

14. L-Lactate dehydrogenase (menaquinone), EC 1.1.2.3
   L-lactate + Menaquinone 8 -> Menaquinol 8 + Pyruvate  (cytosol)
   Genes: HMPREF7545_RS07385

15. Malic Enzyme (NADP), EC 1.1.1.40
   L-malate + NADP+ -> CO2 + NADPH + Pyruvate  (cytosol)
   Genes: HMPREF7545_RS08240

Genes: HMPREF7545_RS07615, mmdA, HMPREF7545_RS02210, HMPREF7545_RS08265, HMPREF7545_RS05330, dhaL, HMPREF7545_RS08915, HMPREF7545_RS07385, HMPREF7545_RS08240, pflB, pflA, nifJ

Subsystem: Pyruvate metabolism